Pathway: Ribosome - Spiroplasma sp. TU-14
KEGG pathway spit03010
Organism: Spiroplasma sp. TU-14 (Prokaryotes > Bacteria > Mycoplasmatota > Spiroplasma)
Projected from a reference pathway through KEGG orthologs, so not all of it need apply to this organism.
Class: Genetic Information Processing > Translation

[Genes]
* rpsB (STU14_v1c07000): 30S ribosomal protein S2 [K02967]
* rpsC (STU14_v1c02110): 30S ribosomal protein S3 [K02982]
* rpsD (STU14_v1c08430): 30S ribosomal protein S4 [K02986]
* rpsE (STU14_v1c02220): 30S ribosomal protein S5 [K02988]
* rpsF (STU14_v1c00220): 30S ribosomal protein S6 [K02990]
* rpsG (STU14_v1c00530): 30S ribosomal protein S7 [K02992]
* rpsH (STU14_v1c02190): 30S ribosomal protein S8 [K02994]
* rpsI (STU14_v1c09970): 30S ribosomal protein S9 [K02996]
* rpsJ (STU14_v1c02040): 30S ribosomal protein S10 [K02946]
* rpsK (STU14_v1c02280): 30S ribosomal protein S11 [K02948]
* rpsL (STU14_v1c00520): 30S ribosomal protein S12 [K02950]
* rpsM (STU14_v1c02270): 30S ribosomal protein S13 [K02952]
* rpsN (STU14_v1c02180): 30S ribosomal protein S14 [K02954]
* rpsO (STU14_v1c06510): 30S ribosomal protein S15 [K02956]
* rpsP (STU14_v1c02500): 30S ribosomal protein S16 [K02959]
* rpsQ (STU14_v1c02140): 30S ribosomal protein S17 [K02961]
* rpsR (STU14_v1c00240): 30S ribosomal protein S18 [K02963]
* rpsS (STU14_v1c02090): 30S ribosomal protein S19 [K02965]
* rpsT (STU14_v1c01100): 30S ribosomal protein S20 [K02968]
* rpsU (STU14_v1c04230): 30S ribosomal protein S21 [K02970]
* rplA (STU14_v1c09720): 50S ribosomal protein L1 [K02863]
* rplB (STU14_v1c02080): 50S ribosomal protein L2 [K02886]
* rplC (STU14_v1c02050): 50S ribosomal protein L3 [K02906]
* rplD (STU14_v1c02060): 50S ribosomal protein L4 [K02926]
* rplE (STU14_v1c02170): 50S ribosomal protein L5 [K02931]
* rplF (STU14_v1c02200): 50S ribosomal protein L6 [K02933]
* rplL (STU14_v1c10150): 50S ribosomal protein L7/L12 [K02935]
* rplI (STU14_v1c01990): 50S ribosomal protein L9 [K02939]
* rplJ (STU14_v1c10160): 50S ribosomal protein L10 [K02864]
* rplK (STU14_v1c09730): 50S ribosomal protein L11 [K02867]
* rplM (STU14_v1c09980): 50S ribosomal protein L13 [K02871]
* rplN (STU14_v1c02150): 50S ribosomal protein L14 [K02874]
* rplO (STU14_v1c02230): 50S ribosomal protein L15 [K02876]
* rplP (STU14_v1c02120): 50S ribosomal protein L16 [K02878]
* rplQ (STU14_v1c02300): 50S ribosomal protein L17 [K02879]
* rplR (STU14_v1c02210): 50S ribosomal protein L18 [K02881]
* rplS (STU14_v1c02540): 50S ribosomal protein L19 [K02884]
* rplT (STU14_v1c06790): 50S ribosomal protein L20 [K02887]
* rplU (STU14_v1c03580): 50S ribosomal protein L21 [K02888]
* rplV (STU14_v1c02100): 50S ribosomal protein L22 [K02890]
* rplW (STU14_v1c02070): 50S ribosomal protein L23 [K02892]
* rplX (STU14_v1c02160): 50S ribosomal protein L24 [K02895]
* rpmA (STU14_v1c03600): 50S ribosomal protein L27 [K02899]
* rpmB (STU14_v1c08520): 50S ribosomal protein L28 [K02902]
* rpmE (STU14_v1c00300): 50S ribosomal protein L31 [K02909]
* rpmF (STU14_v1c07170): 50S ribosomal protein L32 [K02911]
* rpmG (STU14_v1c05550): 50S ribosomal protein L33 [K02913]
* rpmH (STU14_v1c10420): 50S ribosomal protein L34 [K02914]
* rpmI (STU14_v1c06800): 50S ribosomal protein L35 [K02916]
* STU14_v1r010: 16S ribosomal RNA [K01977]
* STU14_v1r020: 23S ribosomal RNA [K01980]
* STU14_v1r030: 5S ribosomal RNA [K01985]
